A KEGG organism pathway
Organism: Serratia fonticola GS2 (Prokaryotes > Bacteria > Enterobacteria > Serratia)
Derived from the reference map by orthology, which does not show that the pathway is active here.

Reaction sequence 1:
1) Pyruvate => (S)-2-Acetolactate. (S)-2-Acetolactate + CO2 <=> 2 Pyruvate (R00226, EC 2.2.1.6). Catalysed by acetolactate synthase I/II/III large subunit: AV650_01575, AV650_04155, AV650_07490, AV650_07555, AV650_25285; acetolactate synthase I/III small subunit: AV650_07485, ilvH (AV650_07560); acetolactate synthase II small subunit: ilvM (AV650_04160).
2) (S)-2-Acetolactate <=> 3-Hydroxy-3-methyl-2-oxobutanoic acid (R05071, EC 1.1.1.86). Catalysed by ketol-acid reductoisomerase: AV650_04190.
3) 3-Hydroxy-3-methyl-2-oxobutanoic acid => (R)-2,3-Dihydroxy-3-methylbutanoate. (R)-2,3-Dihydroxy-3-methylbutanoate + NADP+ <=> 3-Hydroxy-3-methyl-2-oxobutanoic acid + NADPH + H+ (R04440, EC 1.1.1.86). Catalysed by ketol-acid reductoisomerase: AV650_04190.
- Alternative to steps 2-3: (S)-2-Acetolactate => (R)-2,3-Dihydroxy-3-methylbutanoate. (R)-2,3-Dihydroxy-3-methylbutanoate + NADP+ <=> (S)-2-Acetolactate + NADPH + H+ (R04439, EC 1.1.1.86). Catalysed by ketol-acid reductoisomerase: AV650_04190.
4) (R)-2,3-Dihydroxy-3-methylbutanoate => 3-Methyl-2-oxobutanoic acid. (R)-2,3-Dihydroxy-3-methylbutanoate <=> 3-Methyl-2-oxobutanoic acid + H2O (R04441, EC 4.2.1.9). Catalysed by dihydroxy-acid dehydratase: AV650_04170.
5) 3-Methyl-2-oxobutanoic acid <=> L-Valine. L-Valine + 2-Oxoglutarate <=> 3-Methyl-2-oxobutanoic acid + L-Glutamate (R01214, EC 2.6.1.42). Catalysed by branched-chain amino acid aminotransferase: AV650_04165.
6) New starting compound: 2-Oxobutanoate => (S)-2-Aceto-2-hydroxybutanoate. Pyruvate + 2-Oxobutanoate <=> (S)-2-Aceto-2-hydroxybutanoate + CO2 (R08648, EC 2.2.1.6). Catalysed by acetolactate synthase I/II/III large subunit: AV650_01575, AV650_04155, AV650_07490, AV650_07555, AV650_25285; acetolactate synthase I/III small subunit: AV650_07485, ilvH; acetolactate synthase II small subunit: ilvM.
7) (S)-2-Aceto-2-hydroxybutanoate <=> (R)-3-Hydroxy-3-methyl-2-oxopentanoate (R05069, EC 1.1.1.86). Catalysed by ketol-acid reductoisomerase: AV650_04190.
8) (R)-3-Hydroxy-3-methyl-2-oxopentanoate => (R)-2,3-Dihydroxy-3-methylpentanoate. (R)-2,3-Dihydroxy-3-methylpentanoate + NADP+ <=> (R)-3-Hydroxy-3-methyl-2-oxopentanoate + NADPH + H+ (R05068, EC 1.1.1.86). Catalysed by ketol-acid reductoisomerase: AV650_04190.
9) (R)-2,3-Dihydroxy-3-methylpentanoate => (S)-3-Methyl-2-oxopentanoic acid. (R)-2,3-Dihydroxy-3-methylpentanoate <=> (S)-3-Methyl-2-oxopentanoic acid + H2O (R05070, EC 4.2.1.9). Catalysed by dihydroxy-acid dehydratase: AV650_04170.
10) (S)-3-Methyl-2-oxopentanoic acid <=> L-Isoleucine. L-Isoleucine + 2-Oxoglutarate <=> (S)-3-Methyl-2-oxopentanoic acid + L-Glutamate (R02199, EC 2.6.1.42). Catalysed by branched-chain amino acid aminotransferase: AV650_04165.

Reaction sequence 2:
1) Oxaloacetate + Acetyl-CoA => Citrate. Citrate + CoA <=> Acetyl-CoA + H2O + Oxaloacetate (R00351, EC 2.3.3.1). Catalysed by citrate synthase: gltA (AV650_11230).
2) Citrate => Isocitrate. Citrate <=> cis-Aconitate + H2O (R01325, EC 4.2.1.3). Catalysed by aconitate hydratase: AV650_17830; aconitate hydratase 2 / 2-methylisocitrate dehydratase: AV650_25605. Then: Isocitrate <=> cis-Aconitate + H2O (R01900, EC 4.2.1.3). Catalysed by aconitate hydratase: AV650_17830; aconitate hydratase 2 / 2-methylisocitrate dehydratase: AV650_25605. Alternatively: Citrate <=> Isocitrate (R01324, EC 4.2.1.3). Catalysed by aconitate hydratase: AV650_17830; aconitate hydratase 2 / 2-methylisocitrate dehydratase: AV650_25605.
3) Isocitrate => 2-Oxoglutarate. Isocitrate + NADP+ <=> Oxalosuccinate + NADPH + H+ (R01899, EC 1.1.1.42). Catalysed by isocitrate dehydrogenase: AV650_14935. Then: Oxalosuccinate <=> 2-Oxoglutarate + CO2 (R00268, EC 1.1.1.42). Catalysed by isocitrate dehydrogenase: AV650_14935. Alternatively: Isocitrate + NADP+ <=> 2-Oxoglutarate + CO2 + NADPH + H+ (R00267, EC 1.1.1.42). Catalysed by isocitrate dehydrogenase: AV650_14935.

Reaction sequence 3:
1) L-Glutamate => N-Acetyl-L-glutamate. Acetyl-CoA + L-Glutamate <=> CoA + N-Acetyl-L-glutamate (R00259, EC 2.3.1.1). Catalysed by amino-acid N-acetyltransferase: AV650_24665.
2) N-Acetyl-L-glutamate => N-Acetyl-L-glutamate 5-phosphate. ATP + N-Acetyl-L-glutamate <=> ADP + N-Acetyl-L-glutamate 5-phosphate (R02649, EC 2.7.2.8). Catalysed by acetylglutamate kinase: AV650_04010.
3) N-Acetyl-L-glutamate 5-phosphate => N-Acetyl-L-glutamate 5-semialdehyde. N-Acetyl-L-glutamate 5-semialdehyde + Orthophosphate + NADP+ <=> N-Acetyl-L-glutamate 5-phosphate + NADPH + H+ (R03443, EC 1.2.1.38). Catalysed by N-acetyl-gamma-glutamyl-phosphate reductase: AV650_04005.
4) N-Acetyl-L-glutamate 5-semialdehyde => N-Acetylornithine. N-Acetylornithine + 2-Oxoglutarate <=> N-Acetyl-L-glutamate 5-semialdehyde + L-Glutamate (R02283, EC 2.6.1.11). Catalysed by acetylornithine/N-succinyldiaminopimelate aminotransferase: argD (AV650_04880).
5) N-Acetylornithine => L-Ornithine. N-Acetylornithine + H2O <=> Acetate + L-Ornithine (R00669, EC 3.5.1.16). Catalysed by acetylornithine deacetylase: AV650_04000.

Reaction sequence 4:
1) 3-Methyl-2-oxobutanoic acid + Acetyl-CoA => alpha-Isopropylmalate. alpha-Isopropylmalate + CoA <=> Acetyl-CoA + 3-Methyl-2-oxobutanoic acid + H2O (R01213, EC 2.3.3.13). Catalysed by 2-isopropylmalate synthase: AV650_07540, AV650_14510.
2) alpha-Isopropylmalate => (2R,3S)-3-Isopropylmalate. alpha-Isopropylmalate <=> 2-Isopropylmaleate + H2O (R03968, EC 4.2.1.33). Catalysed by 3-isopropylmalate/(R)-2-methylmalate dehydratase large subunit: AV650_07530; 3-isopropylmalate/(R)-2-methylmalate dehydratase small subunit: leuD (AV650_07525). Then: (2R,3S)-3-Isopropylmalate <=> 2-Isopropylmaleate + H2O (R04001, EC 4.2.1.33). Catalysed by 3-isopropylmalate/(R)-2-methylmalate dehydratase large subunit: AV650_07530; 3-isopropylmalate/(R)-2-methylmalate dehydratase small subunit: leuD.
3) (2R,3S)-3-Isopropylmalate => 4-Methyl-2-oxopentanoate. (2R,3S)-3-Isopropylmalate + NAD+ <=> (2S)-2-Isopropyl-3-oxosuccinate + NADH + H+ (R04426, EC 1.1.1.85). Catalysed by 3-isopropylmalate dehydrogenase: AV650_07535. Then: 4-Methyl-2-oxopentanoate + CO2 <=> (2S)-2-Isopropyl-3-oxosuccinate (R01652). Non-enzymatic.

Reaction sequence 5:
1) Pyruvate + Thiamin diphosphate => 2-(alpha-Hydroxyethyl)thiamine diphosphate. Pyruvate + Thiamin diphosphate <=> 2-(alpha-Hydroxyethyl)thiamine diphosphate + CO2 (R00014, EC 1.2.4.1, 2.2.1.6). Catalysed by pyruvate dehydrogenase E1 component: aceE (AV650_25620); acetolactate synthase I/II/III large subunit: AV650_01575, AV650_04155, AV650_07490, AV650_07555, AV650_25285; acetolactate synthase I/III small subunit: AV650_07485, ilvH; acetolactate synthase II small subunit: ilvM.
2) 2-(alpha-Hydroxyethyl)thiamine diphosphate + Enzyme N6-(lipoyl)lysine <=> [Dihydrolipoyllysine-residue acetyltransferase] S-acetyldihydrolipoyllysine + Thiamin diphosphate (R03270, EC 1.2.4.1). Catalysed by pyruvate dehydrogenase E1 component: aceE.
3) [Dihydrolipoyllysine-residue acetyltransferase] S-acetyldihydrolipoyllysine => Acetyl-CoA + Enzyme N6-(dihydrolipoyl)lysine. Acetyl-CoA + Enzyme N6-(dihydrolipoyl)lysine <=> CoA + [Dihydrolipoyllysine-residue acetyltransferase] S-acetyldihydrolipoyllysine (R02569, EC 2.3.1.12). Catalysed by pyruvate dehydrogenase E2 component (dihydrolipoyllysine-residue acetyltransferase): aceF (AV650_25615).
- Alternative to steps 1-3: Pyruvate => Acetyl-CoA. Pyruvate + CoA + NAD+ <=> Acetyl-CoA + CO2 + NADH + H+ (R00209, EC 1.2.1.104). Catalysed by pyruvate dehydrogenase E1 component: aceE; dihydrolipoyl dehydrogenase: AV650_04035, AV650_25610; pyruvate dehydrogenase E2 component (dihydrolipoyllysine-residue acetyltransferase): aceF. Alternatively: 2 Reduced ferredoxin + Acetyl-CoA + CO2 + 2 H+ <=> 2 Oxidized ferredoxin + Pyruvate + CoA (R01196, EC 1.2.7.1). Catalysed by pyruvate-ferredoxin/flavodoxin oxidoreductase: AV650_17540. Alternatively: Pyruvate + CoA + Oxidized flavodoxin <=> Acetyl-CoA + CO2 + Reduced flavodoxin (R10866, EC 1.2.8.1). Catalysed by pyruvate-ferredoxin/flavodoxin oxidoreductase: AV650_17540.
4) Enzyme N6-(dihydrolipoyl)lysine => Enzyme N6-(lipoyl)lysine. Enzyme N6-(dihydrolipoyl)lysine + NAD+ <=> Enzyme N6-(lipoyl)lysine + NADH + H+ (R07618, EC 1.8.1.4). Catalysed by dihydrolipoyl dehydrogenase: AV650_04035, AV650_25610.

Reaction sequence 6 (genes listed for only part of it):
1) L-Aspartate => 4-Phospho-L-aspartate. ATP + L-Aspartate <=> ADP + 4-Phospho-L-aspartate (R00480, EC 2.7.2.4). Catalysed by aspartate kinase: AV650_00860, AV650_16690, AV650_27700.
2) 4-Phospho-L-aspartate => L-Aspartate 4-semialdehyde. L-Aspartate 4-semialdehyde + Orthophosphate + NADP+ <=> 4-Phospho-L-aspartate + NADPH + H+ (R02291, EC 1.2.1.11). Catalysed by aspartate-semialdehyde dehydrogenase: AV650_04525.
3) L-Aspartate 4-semialdehyde => L-2,4-Diaminobutanoate. L-Glutamate + L-Aspartate 4-semialdehyde <=> 2-Oxoglutarate + L-2,4-Diaminobutanoate (R06977, EC 2.6.1.76). Catalysed by diaminobutyrate-2-oxoglutarate transaminase: AV650_16685.
4) L-2,4-Diaminobutanoate => N(gamma)-Acetyldiaminobutyrate. Reaction R06978. No gene is listed for this step.
5) N(gamma)-Acetyldiaminobutyrate => Ectoine. Reaction R06979. No gene is listed for this step.

Reaction sequence 7 (genes listed for only part of it):
1) Pyruvate => (R)-2-Methylmalate. Reaction R07399. No gene is listed for this step.
2) (R)-2-Methylmalate => 2-Methylmaleate. (R)-2-Methylmalate <=> 2-Methylmaleate + H2O (R03896, EC 4.2.1.35). Catalysed by 3-isopropylmalate/(R)-2-methylmalate dehydratase large subunit: AV650_07530; 3-isopropylmalate/(R)-2-methylmalate dehydratase small subunit: leuD.
3) 2-Methylmaleate => D-erythro-3-Methylmalate. 2-Methylmaleate + H2O <=> D-erythro-3-Methylmalate (R03898, EC 4.2.1.35). Catalysed by 3-isopropylmalate/(R)-2-methylmalate dehydratase large subunit: AV650_07530; 3-isopropylmalate/(R)-2-methylmalate dehydratase small subunit: leuD.
4) D-erythro-3-Methylmalate => 2-Oxobutanoate. 2-Oxobutanoate + CO2 + NADH + H+ <=> D-erythro-3-Methylmalate + NAD+ (R00994, EC 1.1.1.85). Catalysed by 3-isopropylmalate dehydrogenase: AV650_07535.

Further reactions:
- 2-Oxoglutarate <=> L-Glutamate. L-Alanine + 2-Oxoglutarate <=> Pyruvate + L-Glutamate (R00258, EC 2.6.1.2). Catalysed by alanine-synthesizing transaminase: AV650_21330.
- Links 2-Oxoglutarate + L-Phenylalanine and L-Glutamate + Phenylpyruvate. L-Phenylalanine + 2-Oxoglutarate <=> Phenylpyruvate + L-Glutamate (R00694, EC 2.6.1.1). Catalysed by aspartate aminotransferase: AV650_13380.
- Links 2-Oxoglutarate + L-Tyrosine and L-Glutamate + 3-(4-Hydroxyphenyl)pyruvate. L-Tyrosine + 2-Oxoglutarate <=> 3-(4-Hydroxyphenyl)pyruvate + L-Glutamate (R00734, EC 2.6.1.1). Catalysed by aspartate aminotransferase: AV650_13380.
- 2-Oxoglutarate => Succinyl-CoA. 2-Oxoglutarate + CoA + NAD+ <=> Succinyl-CoA + CO2 + NADH + H+ (R08549, EC 1.2.1.105). Catalysed by 2-oxoglutarate dehydrogenase E1 component: AV650_11255; dihydrolipoyl dehydrogenase: AV650_04035, AV650_25610; 2-oxoglutarate dehydrogenase E2 component (dihydrolipoamide succinyltransferase): AV650_11260.
- 2-Oxoadipate => Glutaryl-CoA. 2-Oxoadipate + CoA + NAD+ <=> Glutaryl-CoA + CO2 + NADH + H+ (R01933, EC 1.2.1.-). Catalysed by dihydrolipoyl dehydrogenase: AV650_04035, AV650_25610; 2-oxoglutarate dehydrogenase E2 component (dihydrolipoamide succinyltransferase): AV650_11260.
- (S)-2-Acetolactate => (R)-Acetoin. (S)-2-Acetolactate <=> (R)-Acetoin + CO2 (R02948, EC 4.1.1.5). Catalysed by acetolactate decarboxylase: AV650_01570.
- 3-Methyl-2-oxobutanoic acid => 2-Methylpropanoyl-CoA. 3-Methyl-2-oxobutanoic acid + CoA + NAD+ <=> 2-Methylpropanoyl-CoA + CO2 + NADH + H+ (R01210, EC 1.2.1.25). Catalysed by dihydrolipoyl dehydrogenase: AV650_04035, AV650_25610.
- 2-Oxobutanoate <=> (S)-2-Aminobutanoate. (S)-2-Aminobutanoate + 2-Oxoglutarate <=> 2-Oxobutanoate + L-Glutamate (R10991, EC 2.6.1.42). Catalysed by branched-chain amino acid aminotransferase: AV650_04165.
- (S)-3-Methyl-2-oxopentanoic acid => (S)-2-Methylbutanoyl-CoA. (S)-3-Methyl-2-oxopentanoic acid + CoA + NAD+ <=> (S)-2-Methylbutanoyl-CoA + CO2 + NADH + H+ (R03171, EC 1.2.1.25). Catalysed by dihydrolipoyl dehydrogenase: AV650_04035, AV650_25610.
- Oxaloacetate <=> L-Aspartate. L-Aspartate + 2-Oxoglutarate <=> Oxaloacetate + L-Glutamate (R00355, EC 2.6.1.1). Catalysed by aspartate aminotransferase: AV650_13380.
- alpha-Isopropylmalate => (2R,3S)-3-Isopropylmalate. (2R,3S)-3-Isopropylmalate <=> alpha-Isopropylmalate (R10170, EC 4.2.1.33). Catalysed by 3-isopropylmalate/(R)-2-methylmalate dehydratase large subunit: AV650_07530; 3-isopropylmalate/(R)-2-methylmalate dehydratase small subunit: leuD.
- (2R,3S)-3-Isopropylmalate => 4-Methyl-2-oxopentanoate. (2R,3S)-3-Isopropylmalate + NAD+ <=> 4-Methyl-2-oxopentanoate + CO2 + NADH + H+ (R10052, EC 1.1.1.85). Catalysed by 3-isopropylmalate dehydrogenase: AV650_07535.
- 4-Methyl-2-oxopentanoate <=> L-Leucine. L-Leucine + 2-Oxoglutarate <=> 4-Methyl-2-oxopentanoate + L-Glutamate (R01090, EC 2.6.1.42). Catalysed by branched-chain amino acid aminotransferase: AV650_04165.
- 4-Methyl-2-oxopentanoate => 3-Methylbutanoyl-CoA. 4-Methyl-2-oxopentanoate + CoA + NAD+ <=> 3-Methylbutanoyl-CoA + CO2 + NADH + H+ (R01651, EC 1.2.1.25). Catalysed by dihydrolipoyl dehydrogenase: AV650_04035, AV650_25610.
- 2-(2'-Methylthio)ethylmalic acid <=> 3-(2'-Methylthio)ethylmalic acid (R08620, EC 4.2.1.170). Catalysed by 3-isopropylmalate/(R)-2-methylmalate dehydratase large subunit: AV650_07530.
- Links 2-Oxo-5-methylthiopentanoic acid and Homomethionine. 2-Oxo-5-methylthiopentanoic acid + L-Amino acid <=> Homomethionine + 2-Oxo acid (R08622, EC 2.6.1.-). Catalysed by branched-chain amino acid aminotransferase: AV650_04165.
- 2-(3'-Methylthio)propylmalic acid <=> 3-(3'-Methylthio)propylmalic acid (R08624, EC 4.2.1.170). Catalysed by 3-isopropylmalate/(R)-2-methylmalate dehydratase large subunit: AV650_07530.
- Links 2-Oxo-6-methylthiohexanoic acid and Dihomomethionine. 2-Oxo-6-methylthiohexanoic acid + L-Amino acid <=> Dihomomethionine + 2-Oxo acid (R08626, EC 2.6.1.-). Catalysed by branched-chain amino acid aminotransferase: AV650_04165.
- 2-(4'-Methylthio)butylmalic acid <=> 3-(4'-Methylthio)butylmalic acid (R08628, EC 4.2.1.170). Catalysed by 3-isopropylmalate/(R)-2-methylmalate dehydratase large subunit: AV650_07530.
- 2-(5'-Methylthio)pentylmalic acid <=> 3-(5'-Methylthio)pentylmalic acid (R08634, EC 4.2.1.170). Catalysed by 3-isopropylmalate/(R)-2-methylmalate dehydratase large subunit: AV650_07530.
- 2-(6'-Methylthio)hexylmalic acid <=> 3-(6'-Methylthio)hexylmalic acid (R08641, EC 4.2.1.170). Catalysed by 3-isopropylmalate/(R)-2-methylmalate dehydratase large subunit: AV650_07530.
- 2-(7'-Methylthio)heptylmalic acid <=> 3-(7'-Methylthio)heptylmalic acid (R08645, EC 4.2.1.170). Catalysed by 3-isopropylmalate/(R)-2-methylmalate dehydratase large subunit: AV650_07530.

The pathway described above: 2-Oxocarboxylic acid metabolism - Serratia fonticola GS2
KEGG pathway sfg01210
Class: Pathway map

2-Oxocarboxylic acids, also called 2-oxo acids and alpha-keto acids, are the most elementary set of metabolites that includes pyruvate (2-oxopropanoate), 2-oxobutanoate, oxaloacetate (2-oxosuccinate) and 2-oxoglutarate. This diagram illustrates the architecture of chain extension and modification reaction modules for 2-oxocarboxylic acids. The chain extension module RM001 is a tricarboxylic pathway where acetyl-CoA derived carbon is used to extend the chain length by one. The chain modification modules RM002 (including RM032) and RM033, together with a reductive amination step (RC00006 or RC00036), generate basic and branched-chain amino acids, respectively. The modification module RM030 is used in the biosynthesis of glucosinolates, a class of plant secondary metabolites, for conversion to oxime followed by addition of thio-glucose moiety. Furthermore, the chain extension from 2-oxoadipate to 2-oxosuberate is followed by coenzyme B biosynthesis in methonogenic archaea.

Modules complete in this genome:
- Valine/isoleucine biosynthesis, pyruvate => valine / 2-oxobutanoate => isoleucine (M00019)
- Ornithine biosynthesis, glutamate => ornithine (M00028)
- Citrate cycle, first carbon oxidation, oxaloacetate => 2-oxoglutarate (M00010)
- Citrate cycle, second carbon oxidation, 2-oxoglutarate => oxaloacetate (M00011)
- Leucine biosynthesis, 2-oxoisovalerate => 2-oxoisocaproate (M00432)
- Pyruvate oxidation, pyruvate => acetyl-CoA (M00307)

Related pathways:
- Citrate cycle (TCA cycle); Arginine biosynthesis; Alanine, aspartate and glutamate metabolism; Glycine, serine and threonine metabolism; Cysteine and methionine metabolism; Valine, leucine and isoleucine biosynthesis; Lysine biosynthesis; Lysine degradation; Pyruvate metabolism; Propanoate metabolism; Methane metabolism
